One subsystem of Recon3D (draeger-lab/ModelPolisher), a genome-scale metabolic model of Homo sapiens: 15 reactions and 16 genes.

reaction | equation | compartment | EC | gene rule | PMID
4-Nitrophenol Sulfotransferase | 3'-Phosphoadenylyl Sulfate + 4-Nitrophenolate → H+ + Adenosine 3,5-Bismonophosphate + 4-Nitrophenyl Sulfate | cytosol | 2.8.2.1 | SULT1A2 or SULT1A1 or SULT1A2 or SULT1A3 or SULT1A1 or SULT1A3 or SULT1A1 or SULT1A1 or SULT1A3 or SULT1A1 | 11535246, 15293241
Fatty Acid Omega-Hydroxylase | Oxygen + H+ + NADPH + Dodecanoic Acid → H2O + NADP+ + Omega Hydroxy Dodecanoate (N-C12:0) | cytosol | 6.2.1.3 | CYP4A11 | 11996015, 7679927, 8274222
Fatty Acid Omega-Hydroxylase | Oxygen + H+ + NADPH + Tetradecanoic Acid → H2O + NADP+ + Omega Hydroxy Tetradecanoate (N-C14:0) | cytosol | 6.2.1.2 | CYP4A11 | 11996015, 7679927, 8274222
Fatty Acid Omega-Hydroxylase | Oxygen + NADPH + Hexadecanoate (N-C16:0) → H2O + NADP+ + Omega Hydroxy Hexadecanoate (N-C16:0) | cytosol | 1.14.13. | CYP4A11 | 11996015, 7679927, 8274222
Cytochrome P450 2A6 | Oxygen + H+ + NADPH + Coumarin → H2O + NADP+ + Umbelliferone | cytosol | 1.14.14.1 | CYP2A13 or CYP2A6 | 15579107, 9827545
Cytochrome P450 2C18 | 0.5 Oxygen + H+ + NADPH + Antipyrine → NADP+ + Demethylated Antipyrine + Methanol | cytosol | 1.14.14.1 | CYP2C18 | 15579107, 8110777
Cytochrome P450 2C19 | Oxygen + H+ + NADPH + Omeprazole → H2O + NADP+ + 5-Hydroxy Omeprazole | cytosol | 1.14.14.1 | CYP2C19 | 15579107, 3442670
Cytochrome P450 2C8 | Oxygen + H+ + NADPH + Paclitaxel → H2O + NADP+ + 6 Alpha Hydroxy Taxol/ 6 Alpha Hydroxy Paclitaxel | cytosol | 1.14.14.1 | CYP2C8 or CYP2C8 | 15579107
Cytochrome P450 2C9 | Oxygen + H+ + NADPH + Tolbutamide → H2O + NADP+ + 4-Hydroxy Tolbutamide | cytosol | 1.14.14.1 | CYP2C9 | 15579107, 2827463, 3032244
Cytochrome P450 2D6 | Oxygen + H+ + NADPH + Debrisoquine → H2O + NADP+ + 4-Hydroxy Debrisoquine | cytosol | 1.14.13.15 | CYP2D6 | 15579107
Cytochrome P450 2E1 | Oxygen + H+ + NADPH + 4-Nitrophenolate → H2O + 2-Hydroxy-4-Nitrophenolate + NADP+ | cytosol | 1.14.13.15 | CYP2E1 | 15579107, 3233219
Cytochrome P450 2F1 | Oxygen + H+ + NADPH + Naphthalene → H2O + NADP+ + Naphthalene Epoxide | cytosol | 1.14.13.15 | CYP2F1 | 15579107, 1974816
Cytochrome P450 3A4 | Oxygen + H+ + NADPH + Nifedipine → H2O + NADP+ + Hydroxy Nifedipine | cytosol | 1.14.13.15 | CYP3A4 | 11726664, 15579107, 3460094
Cytochrome P450 3A5 | Oxygen + H+ + NADPH + Aflatoxin B1 → H2O + NADP+ + Aflatoxin B1 Exo-8,9-Epoxide | cytosol | 1.14.14.1 | CYP3A5 | 15579107
Cytochrome P450 4F12/4F2 | Oxygen + H+ + NADPH + Ebastine → H2O + NADP+ + Hydroxylated Ebastine | endoplasmic reticulum | 1.14.14.1 | CYP4F12 | 15579107

Subsystem: Cytochrome metabolism